Sulfur relay system - Edwardsiella sp. EA181011
KEGG pathway edw04122
Organism: Edwardsiella sp. EA181011 (Prokaryotes > Bacteria > Enterobacteria > Edwardsiella)
Projected from a reference pathway through KEGG orthologs, so not all of it need apply to this organism.
Only part of this genome's gene assignments is listed here.
Class: Genetic Information Processing > Folding, sorting and degradation

Interactions and regulation (reference wiring, genes placed by orthology)
* Key: -> activation, -| inhibition, => induced expression, =| repressed expression, --- binding, -+- dissociation, ..> indirect effect, -/- lost interaction, ... state change.
* QY76_06270 [iscS] -> QY76_02670 [tusA]
* moaD --- QY76_14430 [moeB]
* moaD -> moaE
* QY76_08425 [ynjE] is linked to QY76_06270 [iscS] (relation type not given)
* QY76_06270 [iscS] -> QY76_14430 [moeB]
* QY76_06270 [iscS] -> QY76_15330 [thiI]
* QY76_15330 [thiI] --- QY76_15685 [thiF]

Genes
* mnmA (QY76_09960): tRNA 2-thiouridylase [K00566; EC 2.8.1.13]
* QY76_15685: molybdopterin biosynthesis protein MoeB [K03148; EC 2.7.7.73]
* QY76_15330: tRNA s(4)U8 sulfurtransferase [K03151; EC 2.8.1.4]
* moaE (QY76_08630): molybdopterin guanine dinucleotide biosynthesis protein MoaE [K03635; EC 2.8.1.12]
* moaD (QY76_08625): sulfur-carrier protein [K03636]
* moaC (QY76_08620): molybdenum cofactor biosynthesis protein MoaC [K03637; EC 4.6.1.17]
* mogA (QY76_00030): molybdenum cofactor biosynthesis protein MogA [K03831; EC 2.7.7.75]
* QY76_02670: sulfur transfer protein SirA [K04085; EC 2.8.1.-]
* QY76_06270: cysteine desulfurase [K04487; EC 2.8.1.7]
* QY76_08425: thiosulfate sulfurtransferase [K21028; EC 2.8.1.11]
* QY76_14430: molybdopterin-synthase adenylyltransferase [K21029; EC 2.7.7.80]
